# Tyrosine metabolism - Lysinibacillus sp. Ag94
KEGG pathway lyq00350
Organism: Lysinibacillus sp. Ag94 (Prokaryotes > Bacteria > Bacilli > Lysinibacillus)
Derived from the reference map by orthology, which does not show that the pathway is active here.
Only part of this genome's gene assignments is listed here.
Class: Metabolism > Amino acid metabolism

Reactions:
  L-Tyrosine <=> 3-(4-Hydroxyphenyl)pyruvate. L-Tyrosine + 2-Oxoglutarate <=> 3-(4-Hydroxyphenyl)pyruvate + L-Glutamate (R00734, EC 2.6.1.9). Catalysed by histidinol-phosphate aminotransferase: hisC (MY533_06590).
  2-Hydroxy-5-carboxymethylmuconate semialdehyde <=> 5-Carboxymethyl-2-hydroxymuconate. 2-Hydroxy-5-carboxymethylmuconate semialdehyde + NAD+ + H2O <=> 5-Carboxymethyl-2-hydroxymuconate + NADH + H+ (R04418, EC 1.2.1.60). Catalysed by 5-carboxymethyl-2-hydroxymuconic-semialdehyde dehydrogenase: hpaE (MY533_15020).
